Glycine, serine, alanine, and threonine metabolism in Enterococcus faecalis B5035
Subsystem of AGORA2 Enterococcus faecalis B5035, a genome-scale metabolic model of Enterococcus faecalis B5035, version 2.01. It holds 10 reactions and 8 genes.

1. aspartate kinase, irreversible (ASPKi)
   L-aspartate + ATP => 4-Phospho-L-aspartate + ADP  (cytosol)
   Genes: 1158632.3.356.peg

2. aspartate-semialdehyde dehydrogenase (ASAD), EC 1.2.1.11
   L-Aspartate 4-semialdehyde + Nicotinamide adenine dinucleotide phosphate + hydrogenphosphate <=> 4-Phospho-L-aspartate + proton + Nicotinamide adenine dinucleotide phosphate - reduced  (cytosol)
   Genes: 1158632.3.1217_2.peg
   MetaNetX MNXR832

3. glycine cleavage complex (GCCb), EC 2.1.2.10
   S-Aminomethyldihydrolipoylprotein + 5,6,7,8-Tetrahydrofolate => Dihydrolipolprotein + 5,10-Methylenetetrahydrofolate + Ammonium  (cytosol)
   Genes: UE3_RS15075 and unknown gene
   MetaNetX MNXR82977

4. glycine-cleavage complex (GCCc), EC 1.8.1.4
   Dihydrolipolprotein + Nicotinamide adenine dinucleotide => proton + Lipoylprotein + Nicotinamide adenine dinucleotide - reduced  (cytosol)
   Genes: (UE3_RS15075 and unknown genes and UE3_RS15075 and unknown gene)
   MetaNetX MNXR2572

5. Glycine Hydroxymethyltransferase, Reversible (GHMT2r), EC 2.1.2.1
   L-serine + 5,6,7,8-Tetrahydrofolate <=> Glycine + Water + 5,10-Methylenetetrahydrofolate  (cytosol)
   Genes: 1158632.3.2426.peg
   Rhea 15484; KEGG R00945; MetaNetX MNXR100142

6. homoserine dehydrogenase (NADH) (HSDx), EC 1.1.1.3
   L-homoserine + Nicotinamide adenine dinucleotide <=> L-Aspartate 4-semialdehyde + proton + Nicotinamide adenine dinucleotide - reduced  (cytosol)
   Genes: 1158632.3.2335.peg
   MetaNetX MNXR3044

7. homoserine dehydrogenase (NADPH) (HSDy), EC 1.1.1.3
   L-homoserine + Nicotinamide adenine dinucleotide phosphate <=> L-Aspartate 4-semialdehyde + proton + Nicotinamide adenine dinucleotide phosphate - reduced  (cytosol)
   Genes: 1158632.3.2335.peg
   MetaNetX MNXR3045

8. homoserine kinase (HSK), EC 2.7.1.39
   ATP + L-homoserine => ADP + proton + O-phosphonato-L-homoserine(2-)  (cytosol)
   Genes: 1158632.3.2333_6.peg
   Rhea 13988; KEGG R01771; MetaNetX MNXR100737

9. Threonine Synthase (THRS), EC 4.2.3.1
   Water + O-phosphonato-L-homoserine(2-) => hydrogenphosphate + L-threonine  (cytosol)
   Genes: 1158632.3.2334.peg
   KEGG R01466; MetaNetX MNXR104846

10. serine-pyruvate aminotransferase (SPTc), EC 2.6.1.51
   Pyruvate + L-serine <=> L-alanine + 3-hydroxypyruvate  (cytosol)
   Genes: UE3_RS17655 and UE3_RS17655
   KEGG R00585; MetaNetX MNXR104504

Genes: 1158632.3.1217_2.peg, 1158632.3.356.peg, UE3_RS15075, 1158632.3.2426.peg, 1158632.3.2335.peg, 1158632.3.2333_6.peg, UE3_RS17655, 1158632.3.2334.peg